One subsystem of AGORA2 Corynebacterium glucuronolyticum ATCC 51867, a genome-scale metabolic model of Corynebacterium glucuronolyticum ATCC 51867, version 2.01: 81 reactions and 6 genes.

reaction | equation | compartment | EC | gene rule | PMID
3-oxoacyl-[acyl-carrier-protein] synthase (n-C12:1) | cis-dec-3-enoyl-[acyl-carrier protein] (n-C10:1) + proton + Malonyl-[acyl-carrier protein] -> 3-oxo-cis-dodec-5-enoyl-[acyl-carrier protein] + acyl carrier protein + Carbon dioxide | cytosol | 2.3.1.41 | - | -
3-oxoacyl-[acyl-carrier-protein] synthase (n-C16:1) | proton + Malonyl-[acyl-carrier protein] + cis-tetradec-7-enoyl-[acyl-carrier protein] (n-C14:1) -> 3-oxo-cis-palm-9-eoyl-[acyl-carrier protein] + acyl carrier protein + Carbon dioxide | cytosol | 2.3.1.41 | - | -
3-oxoacyl-[acyl-carrier-protein] synthase (n-C18:1) | proton + cis-hexadec-9-enoyl-[acyl-carrier protein] (n-C16:1) + Malonyl-[acyl-carrier protein] -> 3-oxo-cis-vacc-11-enoyl-[acyl-carrier protein] + acyl carrier protein + Carbon dioxide | cytosol | 2.3.1.41 | - | -
3-methylbutanoyl-ACPmalonyl-[acyl-carrier-protein] C-acyltransferase (decarboxylating) | 3-methylbutanoyl-ACP,isovaleryl-ACP + proton + Malonyl-[acyl-carrier protein] -> 5-methyl-3-oxo-hexanoyl-ACP + acyl carrier protein + Carbon dioxide | cytosol | 2.3.1.41 | - | -
5-methyl-3-oxo-hexanoyl-ACPNADP+ oxidoreductase | 5-methyl-3-oxo-hexanoyl-ACP + proton + Nicotinamide adenine dinucleotide phosphate - reduced <-> 5-methyl-3-hydroxy-hexanoyl-ACP + Nicotinamide adenine dinucleotide phosphate | cytosol | 1.1.1.100 | - | -
5-methyl-3-hydroxy-hexanoyl-ACP hydro-lyase | 5-methyl-3-hydroxy-hexanoyl-ACP -> 5-methyl-trans-hex-2-enoyl-ACP + Water | cytosol | 4.2.1.59 | - | -
5-methyl-trans-hex-2-enoyl-ACPNAD+ oxidoreductase (A-specific) | 5-methyl-trans-hex-2-enoyl-ACP + proton + Nicotinamide adenine dinucleotide - reduced -> 5-methyl-hexanoyl-ACP + Nicotinamide adenine dinucleotide | cytosol | 1.3.1.9 | - | -
5-methyl-hexanoyl-ACPmalonyl-[acyl-carrier-protein] C-acyltransferase (decarboxylating) | 5-methyl-hexanoyl-ACP + proton + Malonyl-[acyl-carrier protein] -> 7-methyl-3-oxo-octanoyl-ACP + acyl carrier protein + Carbon dioxide | cytosol | 2.3.1.41 | - | -
7-methyl-3-oxo-octanoyl-ACPNADP+ oxidoreductase | 7-methyl-3-oxo-octanoyl-ACP + proton + Nicotinamide adenine dinucleotide phosphate - reduced <-> 7-methyl-3-hydroxy-octanoyl-ACP + Nicotinamide adenine dinucleotide phosphate | cytosol | 1.1.1.100 | - | -
7-methyl-3-hydroxy-octanoyl-ACP hydro-lyase | 7-methyl-3-hydroxy-octanoyl-ACP -> 7-methyl-trans-oct-2-enoyl-ACP + Water | cytosol | 4.2.1.59 | - | -
7-methyl-trans-oct-2-enoyl-ACPNAD+ oxidoreductase (A-specific) | 7-methyl-trans-oct-2-enoyl-ACP + proton + Nicotinamide adenine dinucleotide - reduced -> 7-methyl-octanoyl-ACP + Nicotinamide adenine dinucleotide | cytosol | 1.3.1.9 | - | -
7-methyl-octanoyl-ACPmalonyl-[acyl-carrier-protein] C-acyltransferase (decarboxylating) | 7-methyl-octanoyl-ACP + proton + Malonyl-[acyl-carrier protein] -> 9-methyl-3-oxo-decanoyl-ACP + acyl carrier protein + Carbon dioxide | cytosol | 2.3.1.41 | - | -
9-methyl-3-oxo-decanoyl-ACPNADP+ oxidoreductase | 9-methyl-3-oxo-decanoyl-ACP + proton + Nicotinamide adenine dinucleotide phosphate - reduced <-> 9-methyl-3-hydroxy-decanoyl-ACP + Nicotinamide adenine dinucleotide phosphate | cytosol | 1.1.1.100 | - | -
9-methyl-3-hydroxy-decanoyl-ACP hydro-lyase | 9-methyl-3-hydroxy-decanoyl-ACP -> 9-methyl-trans-dec-2-enoyl-ACP + Water | cytosol | 4.2.1.59 | - | -
9-methyl-trans-dec-2-enoyl-ACPNAD+ oxidoreductase (A-specific) | 9-methyl-trans-dec-2-enoyl-ACP + proton + Nicotinamide adenine dinucleotide - reduced -> 9-methyl-decanoyl-ACP + Nicotinamide adenine dinucleotide | cytosol | 1.3.1.9 | - | -
9-methyl-decanoyl-ACPmalonyl-[acyl-carrier-protein] C-acyltransferase (decarboxylating) | 9-methyl-decanoyl-ACP + proton + Malonyl-[acyl-carrier protein] -> 11-methyl-3-oxo-dodecanoyl-ACP + acyl carrier protein + Carbon dioxide | cytosol | 2.3.1.41 | - | -
11-methyl-3-oxo-dodecanoyl-ACPNADP+ oxidoreductase | 11-methyl-3-oxo-dodecanoyl-ACP + proton + Nicotinamide adenine dinucleotide phosphate - reduced <-> 11-methyl-3-hydroxy-dodecanoyl-ACP + Nicotinamide adenine dinucleotide phosphate | cytosol | 1.1.1.100 | - | -
11-methyl-3-hydroxy-dodecanoyl-ACP hydro-lyase | 11-methyl-3-hydroxy-dodecanoyl-ACP -> 11-methyl-trans-dodec-2-enoyl-ACP + Water | cytosol | 4.2.1.59 | - | -
11-methyl-trans-dodec-2-enoyl-ACPNAD+ oxidoreductase (A-specific) | 11-methyl-trans-dodec-2-enoyl-ACP + proton + Nicotinamide adenine dinucleotide - reduced -> 11-methyl-dodecanoyl-ACP + Nicotinamide adenine dinucleotide | cytosol | 1.3.1.9 | - | -
11-methyl-dodecanoyl-ACPmalonyl-[acyl-carrier-protein] C-acyltransferase (decarboxylating) | 11-methyl-dodecanoyl-ACP + proton + Malonyl-[acyl-carrier protein] -> 13-methyl-3-oxo-tetra-decanoyl-ACP + acyl carrier protein + Carbon dioxide | cytosol | 2.3.1.41 | - | -
13-methyl-3-oxo-tetra-decanoyl-ACPNADP+ oxidoreductase | 13-methyl-3-oxo-tetra-decanoyl-ACP + proton + Nicotinamide adenine dinucleotide phosphate - reduced <-> 13-methyl-3-hydroxy-tetra-decanoyl-ACP + Nicotinamide adenine dinucleotide phosphate | cytosol | 1.1.1.100 | - | -
13-methyl-3-hydroxy-tetra-decanoyl-ACP hydro-lyase | 13-methyl-3-hydroxy-tetra-decanoyl-ACP -> 13-methyl-trans-tetra-dec-2-enoyl-ACP + Water | cytosol | 4.2.1.59 | - | -
13-methyl-trans-tetra-dec-2-enoyl-ACPNAD+ oxidoreductase (A-specific) | 13-methyl-trans-tetra-dec-2-enoyl-ACP + proton + Nicotinamide adenine dinucleotide - reduced -> 13-methyl-tetra-decanoyl-ACP + Nicotinamide adenine dinucleotide | cytosol | 1.3.1.9 | - | -
13-methyl-tetra-decanoyl-ACPmalonyl-[acyl-carrier-protein] C-acyltransferase (decarboxylating) | 13-methyl-tetra-decanoyl-ACP + proton + Malonyl-[acyl-carrier protein] -> 15-methyl-3-oxo-hexa-decanoyl-ACP + acyl carrier protein + Carbon dioxide | cytosol | 2.3.1.41 | - | -
15-methyl-3-oxo-hexa-decanoyl-ACPNADP+ oxidoreductase | 15-methyl-3-oxo-hexa-decanoyl-ACP + proton + Nicotinamide adenine dinucleotide phosphate - reduced <-> 15-methyl-3-hydroxy-hexa-decanoyl-ACP + Nicotinamide adenine dinucleotide phosphate | cytosol | 1.1.1.100 | - | -
15-methyl-3-hydroxy-hexa-decanoyl-ACP hydro-lyase | 15-methyl-3-hydroxy-hexa-decanoyl-ACP -> 15-methyl-trans-hexa-dec-2-enoyl-ACP + Water | cytosol | 4.2.1.59 | - | -
15-methyl-trans-hexa-dec-2-enoyl-ACPNAD+ oxidoreductase (A-specific) | 15-methyl-trans-hexa-dec-2-enoyl-ACP + proton + Nicotinamide adenine dinucleotide - reduced -> 15-methyl-hexa-decanoyl-ACP + Nicotinamide adenine dinucleotide | cytosol | 1.3.1.9 | - | -
4-methyl-3-oxo-hexanoyl-ACPmalonyl-[acyl-carrier-protein] C-acyltransferase (decarboxylating) | 2-methylbutanoyl-ACP,2-methylbutyryl-ACP + proton + Malonyl-[acyl-carrier protein] -> 4-methyl-3-oxo-hexanoyl-ACP + acyl carrier protein + Carbon dioxide | cytosol | 2.3.1.41 | - | -
4-methyl-3-oxo-hexanoyl-ACPNADP+ oxidoreductase | 4-methyl-3-oxo-hexanoyl-ACP + proton + Nicotinamide adenine dinucleotide phosphate - reduced <-> 4-methyl-3-hydroxy-hexanoyl-ACP + Nicotinamide adenine dinucleotide phosphate | cytosol | 1.1.1.100 | - | -
4-methyl-3-hydroxy-hexanoyl-ACP hydro-lyase | 4-methyl-3-hydroxy-hexanoyl-ACP -> 4-methyl-trans-hex-2-enoyl-ACP + Water | cytosol | 4.2.1.59 | - | -
4-methyl-trans-hex-2-enoyl-ACPNAD+ oxidoreductase (A-specific) | 4-methyl-trans-hex-2-enoyl-ACP + proton + Nicotinamide adenine dinucleotide - reduced -> 4-methyl-hexanoyl-ACP + Nicotinamide adenine dinucleotide | cytosol | 1.3.1.9 | - | -
4-methyl-hexanoyl-ACPmalonyl-[acyl-carrier-protein] C-acyltransferase (decarboxylating) | 4-methyl-hexanoyl-ACP + proton + Malonyl-[acyl-carrier protein] -> 6-methyl-3-oxo-octanoyl-ACP + acyl carrier protein + Carbon dioxide | cytosol | 2.3.1.41 | - | -
6-methyl-3-oxo-octanoyl-ACPNADP+ oxidoreductase | 6-methyl-3-oxo-octanoyl-ACP + proton + Nicotinamide adenine dinucleotide phosphate - reduced <-> 6-methyl-3-hydroxy-octanoyl-ACP + Nicotinamide adenine dinucleotide phosphate | cytosol | 1.1.1.100 | - | -
6-methyl-3-hydroxy-octanoyl-ACP hydro-lyase | 6-methyl-3-hydroxy-octanoyl-ACP -> 6-methyl-trans-oct-2-enoyl-ACP + Water | cytosol | 4.2.1.59 | - | -
6-methyl-trans-oct-2-enoyl-ACPNAD+ oxidoreductase (A-specific) | 6-methyl-trans-oct-2-enoyl-ACP + proton + Nicotinamide adenine dinucleotide - reduced -> 6-methyl-octanoyl-ACP + Nicotinamide adenine dinucleotide | cytosol | 1.3.1.9 | - | -
6-methyl-octanoyl-ACPmalonyl-[acyl-carrier-protein] C-acyltransferase (decarboxylating) | 6-methyl-octanoyl-ACP + proton + Malonyl-[acyl-carrier protein] -> 8-methyl-3-oxo-decanoyl-ACP + acyl carrier protein + Carbon dioxide | cytosol | 2.3.1.41 | - | -
8-methyl-3-oxo-decanoyl-ACPNADP+ oxidoreductase | 8-methyl-3-oxo-decanoyl-ACP + proton + Nicotinamide adenine dinucleotide phosphate - reduced <-> 8-methyl-3-hydroxy-decanoyl-ACP + Nicotinamide adenine dinucleotide phosphate | cytosol | 1.1.1.100 | - | -
8-methyl-3-hydroxy-decanoyl-ACP hydro-lyase | 8-methyl-3-hydroxy-decanoyl-ACP -> 8-methyl-trans-dec-2-enoyl-ACP + Water | cytosol | 4.2.1.59 | - | -
8-methyl-trans-dec-2-enoyl-ACPNAD+ oxidoreductase (A-specific) | 8-methyl-trans-dec-2-enoyl-ACP + proton + Nicotinamide adenine dinucleotide - reduced -> 8-methyl-decanoyl-ACP + Nicotinamide adenine dinucleotide | cytosol | 1.3.1.9 | - | -
8-methyl-decanoyl-ACPmalonyl-[acyl-carrier-protein] C-acyltransferase (decarboxylating) | 8-methyl-decanoyl-ACP + proton + Malonyl-[acyl-carrier protein] -> 10-methyl-3-oxo-dodecanoyl-ACP + acyl carrier protein + Carbon dioxide | cytosol | 2.3.1.41 | - | -
10-methyl-3-oxo-dodecanoyl-ACPNADP+ oxidoreductase | 10-methyl-3-oxo-dodecanoyl-ACP + proton + Nicotinamide adenine dinucleotide phosphate - reduced <-> 10-methyl-3-hydroxy-dodecanoyl-ACP + Nicotinamide adenine dinucleotide phosphate | cytosol | 1.1.1.100 | - | -
10-methyl-3-hydroxy-dodecanoyl-ACP hydro-lyase | 10-methyl-3-hydroxy-dodecanoyl-ACP -> 10-methyl-trans-dodec-2-enoyl-ACP + Water | cytosol | 4.2.1.59 | - | -
10-methyl-trans-dodec-2-enoyl-ACPNAD+ oxidoreductase (A-specific) | 10-methyl-trans-dodec-2-enoyl-ACP + proton + Nicotinamide adenine dinucleotide - reduced -> 10-methyl-dodecanoyl-ACP + Nicotinamide adenine dinucleotide | cytosol | 1.3.1.9 | - | -
10-methyl-dodecanoyl-ACPmalonyl-[acyl-carrier-protein] C-acyltransferase (decarboxylating) | 10-methyl-dodecanoyl-ACP + proton + Malonyl-[acyl-carrier protein] -> 12-methyl-3-oxo-tetra-decanoyl-ACP + acyl carrier protein + Carbon dioxide | cytosol | 2.3.1.41 | - | -
12-methyl-3-oxo-tetra-decanoyl-ACPNADP+ oxidoreductase | 12-methyl-3-oxo-tetra-decanoyl-ACP + proton + Nicotinamide adenine dinucleotide phosphate - reduced <-> 12-methyl-3-hydroxy-tetra-decanoyl-ACP + Nicotinamide adenine dinucleotide phosphate | cytosol | 1.1.1.100 | - | -
12-methyl-3-hydroxy-tetra-decanoyl-ACP hydro-lyase | 12-methyl-3-hydroxy-tetra-decanoyl-ACP -> 12-methyl-trans-tetra-dec-2-enoyl-ACP + Water | cytosol | 4.2.1.59 | - | -
12-methyl-trans-tetra-dec-2-enoyl-ACPNAD+ oxidoreductase (A-specific) | 12-methyl-trans-tetra-dec-2-enoyl-ACP + proton + Nicotinamide adenine dinucleotide - reduced -> 12-methyl-tetra-decanoyl-ACP + Nicotinamide adenine dinucleotide | cytosol | 1.3.1.9 | - | -
12-methyl-tetra-decanoyl-ACPmalonyl-[acyl-carrier-protein] C-acyltransferase (decarboxylating) | 12-methyl-tetra-decanoyl-ACP + proton + Malonyl-[acyl-carrier protein] -> 14-methyl-3-oxo-hexa-decanoyl-ACP + acyl carrier protein + Carbon dioxide | cytosol | 2.3.1.41 | - | -
14-methyl-3-oxo-hexa-decanoyl-ACPNADP+ oxidoreductase | 14-methyl-3-oxo-hexa-decanoyl-ACP + proton + Nicotinamide adenine dinucleotide phosphate - reduced <-> 14-methyl-3-hydroxy-hexa-decanoyl-ACP + Nicotinamide adenine dinucleotide phosphate | cytosol | 1.1.1.100 | - | -
14-methyl-3-hydroxy-hexa-decanoyl-ACP hydro-lyase | 14-methyl-3-hydroxy-hexa-decanoyl-ACP -> 14-methyl-trans-hexa-dec-2-enoyl-ACP + Water | cytosol | 4.2.1.59 | - | -
14-methyl-trans-hexa-dec-2-enoyl-ACPNAD+ oxidoreductase (A-specific) | 14-methyl-trans-hexa-dec-2-enoyl-ACP + proton + Nicotinamide adenine dinucleotide - reduced -> 14-methyl-hexa-decanoyl-ACP + Nicotinamide adenine dinucleotide | cytosol | 1.3.1.9 | - | -
enoyl-[acyl-carrier-protein] reductase (NADH) (n-C12:1) | proton + Nicotinamide adenine dinucleotide - reduced + trans-3-cis-5-dodecenoyl-[acyl-carrier protein] -> cis-dodec-5-enoyl-[acyl-carrier protein] (n-C12:1) + Nicotinamide adenine dinucleotide | cytosol | 1.3.1.9 | - | -
3-oxoacyl-[acyl-carrier-protein] synthase (n-C14:1) | cis-dodec-5-enoyl-[acyl-carrier protein] (n-C12:1) + proton + Malonyl-[acyl-carrier protein] -> 3-oxo-cis-myristol-7-eoyl-[acyl-carrier protein] + acyl carrier protein + Carbon dioxide | cytosol | 2.3.1.41 | - | -
3-hydroxyacyl-CoA dehydratase (3-hydroxyisobutyryl-CoA) | 2-Methylprop-2-enoyl-CoA + Water -> (S)-3-Hydroxyisobutyryl-CoA | cytosol | 4.2.1.17 | g.2213.peg.1358 | -
2-Methylprop-2-enoyl-CoA (2-Methylbut-2-enoyl-CoA) | 2-methylcrotonoyl-CoA(4-) + Water <-> (2S,3S)-3-hydroxy-2-methylbutanoyl-CoA(4-) | cytosol | 4.2.1.17 | g.2213.peg.1358 | -
3-hydroxyacyl-CoA dehydrogenase (2-Methylacetoacetyl-CoA) | (2S,3S)-3-hydroxy-2-methylbutanoyl-CoA(4-) + Nicotinamide adenine dinucleotide <-> 2-methylacetoacetyl-CoA(4-) + proton + Nicotinamide adenine dinucleotide - reduced | cytosol | 1.1.1.35 | (unknown gene and g.2213.peg.614) or g.2213.peg.614 | -
fatty-acid--CoA ligase (tetradecanoate) | ATP + Coenzyme A + tetradecanoate (n-C14:0) <-> AMP + Diphosphate + Tetradecanoyl-CoA (n-C14:0CoA) | cytosol | - | g.2213.peg.2015 or g.2213.peg.672 or g.2213.peg.1697 or g.2213.peg.1606 | -
C160 Fatty Acid Activation | ATP + Coenzyme A + Hexadecanoate (n-C16:0) -> AMP + Palmitoyl-CoA (n-C16:0CoA) + Diphosphate | cytosol | 6.2.1.3 | g.2213.peg.2015 or g.2213.peg.672 or g.2213.peg.1606 or g.2213.peg.1697 | -
Fatty-Acid- Coenzyme A Ligase (Hexadecenoate) | ATP + Coenzyme A + Hexadecenoate (n-C16:1) <-> AMP + Hexadecenoyl-CoA (n-C16:1CoA) + Diphosphate | cytosol | - | g.2213.peg.1697 or g.2213.peg.1606 or g.2213.peg.672 or g.2213.peg.2015 | -
C180 Fatty Acid Activation | ATP + Coenzyme A + octadecanoate (n-C18:0) -> AMP + Diphosphate + Stearoyl-CoA (n-C18:0CoA) | cytosol | 6.2.1.3 | g.2213.peg.1697 or g.2213.peg.1606 or g.2213.peg.672 or g.2213.peg.2015 | -
C181 Fatty Acid Activation | ATP + Coenzyme A + octadecenoate (n-C18:1) -> AMP + Octadecenoyl-CoA (n-C18:1CoA) + Diphosphate | cytosol | 6.2.1.3 | g.2213.peg.1606 or g.2213.peg.1697 or g.2213.peg.2015 or g.2213.peg.672 | -
fatty-acid--CoA ligase (ANTEISO15) | ATP + Coenzyme A + Fatty acid (Anteiso-C15:0) <-> fa4coa,Anteiso-C15:0 CoA Anteisopentadecanoyl-CoA + AMP + Diphosphate | cytosol | 6.2.1.3 | g.2213.peg.1606 or g.2213.peg.1697 or g.2213.peg.672 or g.2213.peg.2015 | -
fatty-acid--CoA ligase (ANTEISO17) | ATP + Coenzyme A + Fatty acid (Anteiso-C17:0) <-> fa12coa,Anteiso-C17:0 CoA Anteisoheptadecanoyl-CoA + AMP + Diphosphate | cytosol | 6.2.1.3 | g.2213.peg.2015 or g.2213.peg.672 or g.2213.peg.1606 or g.2213.peg.1697 | -
fatty-acid--CoA ligase (ISO14) | ATP + Coenzyme A + Fatty acid (Iso-C14:0) <-> AMP + fa1coa,Iso-C14:0 CoA Isotetradecanoyl-CoA + Diphosphate | cytosol | 6.2.1.3 | g.2213.peg.1606 or g.2213.peg.1697 or g.2213.peg.672 or g.2213.peg.2015 | -
fatty-acid--CoA ligase (ISO15) | ATP + Coenzyme A + Fatty acid (Iso-C15:0) <-> AMP + fa3coa,Iso-C15:0 CoA Isopentadecanoyl-CoA + Diphosphate | cytosol | 6.2.1.3 | g.2213.peg.672 or g.2213.peg.2015 or g.2213.peg.1606 or g.2213.peg.1697 | -
fatty-acid--CoA ligase (ISO16) | ATP + Coenzyme A + Fatty acid (iso-C16:0) <-> AMP + fa6coa,Iso-C16:0 CoA Isohexadecanoyl-CoA + Diphosphate | cytosol | 6.2.1.3 | g.2213.peg.2015 or g.2213.peg.672 or g.2213.peg.1606 or g.2213.peg.1697 | -
fatty-acid--CoA ligase (ISO17) | ATP + Coenzyme A + Fatty acid (Iso-C17:0) <-> AMP + fa11coa, Iso-C17:0 CoA Isoheptadecanoyl-CoA + Diphosphate | cytosol | 6.2.1.3 | g.2213.peg.2015 or g.2213.peg.672 or g.2213.peg.1606 or g.2213.peg.1697 | -
3-hydroxyacyl-CoA dehydrogenase (acetoacetyl-CoA) | Acetoacetyl-CoA + proton + Nicotinamide adenine dinucleotide - reduced <-> (S)-3-hydroxybutanoyl-CoA(4-) + Nicotinamide adenine dinucleotide | cytosol | 1.1.1.35 | (g.2213.peg.614 and unknown gene) or g.2213.peg.614 | -
3-hydroxyacyl-CoA dehydratase (3-hydroxybutanoyl-CoA) | (S)-3-hydroxybutanoyl-CoA(4-) <-> crotonoyl-CoA(4-) + Water | cytosol | 4.2.1.17 | g.2213.peg.1358 | -
3-hydroxyacyl-CoA dehydrogenase (3-oxohexanoyl-CoA) | 3-Oxohexanoyl-CoA + proton + Nicotinamide adenine dinucleotide - reduced <-> (S)-3-Hydroxyhexanoyl-CoA + Nicotinamide adenine dinucleotide | cytosol | 1.1.1.35 | (unknown gene and g.2213.peg.614) or g.2213.peg.614 | -
3-hydroxyacyl-CoA dehydrogenase (3-oxooctanoyl-CoA) | 3-Oxooctanoyl-CoA + proton + Nicotinamide adenine dinucleotide - reduced <-> (S)-3-Hydroxyoctanoyl-CoA + Nicotinamide adenine dinucleotide | cytosol | 1.1.1.35 | (unknown gene and g.2213.peg.614) or g.2213.peg.614 | -
3-hydroxyacyl-CoA dehydratase (3-hydroxyoctanoyl-CoA) | (S)-3-Hydroxyoctanoyl-CoA <-> Water + trans-Oct-2-enoyl-CoA | cytosol | 4.2.1.17 | g.2213.peg.1358 | -
3-hydroxyacyl-CoA dehydrogenase (3-oxodecanoyl-CoA) | 3-Oxodecanoyl-CoA + proton + Nicotinamide adenine dinucleotide - reduced <-> (S)-3-Hydroxydecanoyl-CoA + Nicotinamide adenine dinucleotide | cytosol | 1.1.1.35 | (unknown gene and g.2213.peg.614) or g.2213.peg.614 | -
3-hydroxyacyl-CoA dehydratase (3-hydroxydecanoyl-CoA) | (S)-3-Hydroxydecanoyl-CoA <-> trans-Dec-2-enoyl-CoA + Water | cytosol | 4.2.1.17 | g.2213.peg.1358 | -
3-hydroxyacyl-CoA dehydrogenase (3-oxododecanoyl-CoA) | 3-Oxododecanoyl-CoA + proton + Nicotinamide adenine dinucleotide - reduced <-> (S)-3-Hydroxydodecanoyl-CoA + Nicotinamide adenine dinucleotide | cytosol | 1.1.1.35 | (unknown gene and g.2213.peg.614) or g.2213.peg.614 | -
3-hydroxyacyl-CoA dehydratase (3-hydroxydodecanoyl-CoA) | (S)-3-Hydroxydodecanoyl-CoA <-> trans-Dodec-2-enoyl-CoA + Water | cytosol | 4.2.1.17 | g.2213.peg.1358 | -
3-hydroxyacyl-CoA dehydrogenase (3-oxotetradecanoyl-CoA) | 3-Oxotetradecanoyl-CoA + proton + Nicotinamide adenine dinucleotide - reduced <-> (S)-3-Hydroxytetradecanoyl-CoA + Nicotinamide adenine dinucleotide | cytosol | 1.1.1.35 | (g.2213.peg.614 and unknown gene) or g.2213.peg.614 | -
3-hydroxyacyl-CoA dehydratase (3-hydroxytetradecanoyl-CoA) | (S)-3-Hydroxytetradecanoyl-CoA <-> Water + trans-Tetradec-2-enoyl-CoA | cytosol | 4.2.1.17 | g.2213.peg.1358 | -
3-hydroxyacyl-CoA dehydrogenase (3-oxohexadecanoyl-CoA) | 3-oxopalmitoyl-CoA(4-) + proton + Nicotinamide adenine dinucleotide - reduced <-> (S)-3-Hydroxyhexadecanoyl-CoA + Nicotinamide adenine dinucleotide | cytosol | 1.1.1.35 | (unknown gene and g.2213.peg.614) or g.2213.peg.614 | -
3-hydroxyacyl-CoA dehydratase (3-hydroxyhexadecanoyl-CoA) | (S)-3-Hydroxyhexadecanoyl-CoA <-> Water + trans-Hexadec-2-enoyl-CoA | cytosol | 4.2.1.17 | g.2213.peg.1358 | -
3-hydroxyadipyl-CoA dehydrogenase (NADH) | (3S)-3-Hydroxyadipyl-CoA + Nicotinamide adenine dinucleotide -> proton + Nicotinamide adenine dinucleotide - reduced + 3-Oxoadipyl-CoA | cytosol | 1.1.1.35 | (g.2213.peg.614 and unknown gene) or g.2213.peg.614 | -

Subsystem: Fatty acid synthesis